BiGGr 562_19131: Glycolysis / Gluconeogenesis
Organism: Escherichia coli (genome 562.19131)
18 reactions and 32 genes.
The model file names no subsystems; reactions are grouped by the subsystem or pathway that their identifiers have in BiGG, VMH, KEGG or MetaCyc, so a group may be only a fragment of its pathway.

- D-glucopyranose 1-phosphate(2-) + H2O → D-glucopyranose + phosphate in the cytosol. Glucose-1-phosphatase (EC 3.1.3.10), encoded by OLBINIAE_01631 or OLBINIAE_04899 or OLBINIAE_00006.
- ATP(4-) + D-glucopyranose → ADP(3-) + D-glucopyranose 6-phosphate(2-) + hydron in the cytosol. hexokinase (D-glucose:ATP) (EC 2.7.1.1, 2.7.1.2), encoded by OLBINIAE_01480.
- ADP(3-) + hydron + phosphonatoenolpyruvate → ATP(4-) + pyruvate in the cytosol. pyruvate kinase (EC 2.7.1.40), encoded by OLBINIAE_02063 or OLBINIAE_02244.
- ATP(4-) + D-glucopyranose 1-phosphate(2-) + hydron → ADP alpha-D-glucoside(2-) + diphosphate(3-) in the cytosol. glucose-1-phosphate adenylyltransferase (EC 2.7.7.27), encoded by OLBINIAE_00333.
- ATP(4-) + H2O + pyruvate → adenosine 5'-monophosphate(2-) + 2 hydron + phosphonatoenolpyruvate + phosphate in the cytosol. phosphoenolpyruvate synthase (EC 2.7.9.2), encoded by OLBINIAE_02217.
- glyceraldehyde 3-phosphate(2-) + NAD(1-) + phosphate ⇌ 3-phosphonato-D-glyceroyl phosphate(4-) + hydron + NADH(2-) in the cytosol. glyceraldehyde-3-phosphate dehydrogenase (EC 1.2.1.12, 1.2.1.59), encoded by OLBINIAE_02142 or OLBINIAE_02539.
- 3-phosphonato-D-glycerate(3-) + ATP(4-) ⇌ 3-phosphonato-D-glyceroyl phosphate(4-) + ADP(3-) in the cytosol. phosphoglycerate kinase (EC 2.7.2.3), encoded by OLBINIAE_00925.
- 2-phosphonato-D-glycerate(3-) ⇌ H2O + phosphonatoenolpyruvate in the cytosol. enolase (EC 4.2.1.11), encoded by OLBINIAE_01089.
- ATP(4-) + beta-D-fructofuranose 6-phosphate(2-) → ADP(3-) + beta-D-fructofuranose 1,6-bisphosphate(4-) + hydron in the cytosol. phosphofructokinase (EC 2.7.1.11), encoded by OLBINIAE_04869 or OLBINIAE_02197.
- beta-D-fructofuranose 1,6-bisphosphate(4-) + H2O → beta-D-fructofuranose 6-phosphate(2-) + phosphate in the cytosol. fructose-bisphosphatase (EC 3.1.3.11), encoded by OLBINIAE_04468 or OLBINIAE_04860 or OLBINIAE_00916 or OLBINIAE_00006.
- D-glucopyranose 6-phosphate(2-) ⇌ beta-D-fructofuranose 6-phosphate(2-) in the cytosol. glucose-6-phosphate isomerase (EC 5.3.1.9), encoded by OLBINIAE_04751.
- beta-D-fructofuranose 6-phosphate(2-) ⇌ dihydroxyacetone + glyceraldehyde 3-phosphate(2-) in the cytosol. fructose 6-phosphate aldolase (EC 4.1.2), encoded by OLBINIAE_03228 or OLBINIAE_04835.
- beta-D-fructofuranose 1,6-bisphosphate(4-) ⇌ glycerone phosphate(2-) + glyceraldehyde 3-phosphate(2-) in the cytosol. fructose-bisphosphate aldolase (EC 4.1.2.13), encoded by OLBINIAE_00926 or OLBINIAE_01834.
- glycerone phosphate(2-) ⇌ glyceraldehyde 3-phosphate(2-) in the cytosol. triose-phosphate isomerase (EC 5.3.1.1), encoded by OLBINIAE_04866.
- coenzyme A(4-) + NAD(1-) + pyruvate → acetyl-CoA(4-) + CO2 + NADH(2-) in the cytosol. pyruvate dehydrogenase (EC 1.2.1, 1.2.1.51, 1.2.4.1), encoded by OLBINIAE_04079 and OLBINIAE_04078 and OLBINIAE_04080.
- D-glucopyranose 6-phosphate(2-) + H2O → D-glucopyranose + phosphate in the cytosol. glucose-6-phosphate phosphatase (EC 3.1.3.58, 3.1.3.9), encoded by OLBINIAE_03231 or OLBINIAE_04960 or OLBINIAE_01631.
- D-glucopyranose 1-phosphate(2-) + H2O → D-glucopyranose + phosphate in the periplasm. Glucose-1-phosphatase (EC 3.1.3.10), encoded by OLBINIAE_03017 or OLBINIAE_03774.
- 2-phosphonato-D-glycerate(3-) ⇌ 3-phosphonato-D-glycerate(3-) in the cytosol. phosphoglycerate mutase (EC 5.4.2.1, 5.4.2.11, 5.4.2.12), encoded by OLBINIAE_03354 or OLBINIAE_00102.